One subsystem of AGORA2 Butyricicoccus nov ERR2221182, a genome-scale metabolic model of Butyricicoccus nov ERR2221182, version 2.01: 12 reactions and 14 genes.

reaction | equation | compartment | EC | gene rule | PMID
S-adenosylhomocysteine nucleosidase reversible | S-Adenosyl-L-homocysteine + H2O <=> Adenine + S-Ribosyl-L-homocysteine | cytosol | 3.2.2.9 | (ERR2221182.contigs.RAST.CDS.2988 or ERR2221182.contigs.RAST.CDS.1662) and (ERR2221182.contigs.RAST.CDS.2988 or ERR2221182.contigs.RAST.CDS.1662) | -
S-ribosylhomocysteine cleavage enzyme | S-Ribosyl-L-homocysteine => 4,5-dihydroxy-2,3-pentanedione + L-homocysteine | cytosol | 4.4.1.21 | ERR2221182.contigs.RAST.CDS.2524 | -
O-Acetyl-L-homoserine acetate-lyase | O-Acetyl-L-homoserine + Reduced thioredoxin + thiosulfate(2-) <=> Acetate + H+ + L-homocysteine + Sulfite + Oxidized thioredoxin | cytosol | 2.5.1.49 | ERR2221182.contigs.RAST.CDS.2953 or ERR2221182.contigs.RAST.CDS.2016 | -
cysteine synthase (Thiosulfate) | O-Acetyl-L-serine + Reduced thioredoxin + thiosulfate(2-) <=> Acetate + L-cysteine + H+ + Sulfite + Oxidized thioredoxin | cytosol | 2.5.1.47 | ERR2221182.contigs.RAST.CDS.2015 | -
5-MethyltetrahydrofolateL-homocysteine S-methyltransferase | 5-Methyltetrahydrofolate + L-homocysteine <=> H+ + L-methionine + 5,6,7,8-Tetrahydrofolate | cytosol | 2.1.1.13 | (ERR2221182.contigs.RAST.CDS.1554 or ERR2221182.contigs.RAST.CDS.2532) or ERR2221182.contigs.RAST.CDS.2533 | -
Methionine Adenosyltransferase | ATP + H2O + L-methionine => S-Adenosyl-L-methionine + phosphate + Diphosphate | cytosol | 2.5.1.6 | ERR2221182.contigs.RAST.CDS.3146 | -
O-acetylhomoserine (thiol)-lyase | O-Acetyl-L-homoserine + Hydrogen sulfide => Acetate + H+ + L-homocysteine | cytosol | 2.5.1.49 | ERR2221182.contigs.RAST.CDS.2953 or ERR2221182.contigs.RAST.CDS.2016 | -
homoserine O-succinyltransferase | L-homoserine + Succinyl-CoA => CoA + O-Succinyl-L-homoserine | cytosol | 2.3.1.46 | ERR2221182.contigs.RAST.CDS.1483 | -
O-succinylhomoserine lyase (H2S), irreversible | Hydrogen sulfide + O-Succinyl-L-homoserine => H+ + L-homocysteine + Succinate | cytosol | 4.2.99.9 | ERR2221182.contigs.RAST.CDS.2016 or ERR2221182.contigs.RAST.CDS.2953 | -
Serine acetyltransferase (EC 2.3.1.30) | Acetyl-CoA + L-serine => O-Acetyl-L-serine + CoA | cytosol | 2.3.1.30 | ERR2221182.contigs.RAST.CDS.1880 | -
cysteine synthase | O-Acetyl-L-serine + Hydrogen sulfide => Acetate + L-cysteine + H+ | cytosol | 2.5.1.47 | ERR2221182.contigs.RAST.CDS.2015 | -
L-Serine Ammonia-Lyase Ec:4.3.1.17 | L-serine => Ammonium + Pyruvate | cytosol | 4.3.1.17 | ERR2221182.contigs.RAST.CDS.1915 and ERR2221182.contigs.RAST.CDS.1914 | -

Genes: ERR2221182.contigs.RAST.CDS.2988, ERR2221182.contigs.RAST.CDS.1662, ERR2221182.contigs.RAST.CDS.2953, ERR2221182.contigs.RAST.CDS.2016, ERR2221182.contigs.RAST.CDS.2015, ERR2221182.contigs.RAST.CDS.1483, ERR2221182.contigs.RAST.CDS.3146, ERR2221182.contigs.RAST.CDS.1554, ERR2221182.contigs.RAST.CDS.2532, ERR2221182.contigs.RAST.CDS.2533, ERR2221182.contigs.RAST.CDS.2524, ERR2221182.contigs.RAST.CDS.1880, ERR2221182.contigs.RAST.CDS.1915, ERR2221182.contigs.RAST.CDS.1914

Subsystem: Methionine and cysteine metabolism